One subsystem of Lactobacillus brevis strain D6 (Tjmoutinho/Lactobacillus), a genome-scale metabolic model of Levilactobacillus brevis: 11 reactions and 12 genes.
The model file names no subsystems; reactions are grouped by the subsystem or pathway that their identifiers have in BiGG, VMH, KEGG or MetaCyc, so a group may be only a fragment of its pathway.

1. ATP:(R)-glycerate 3-phosphotransferase, EC 2.7.1.31
   ATP + Glycerate ⇌ ADP + H+ + 3-Phosphoglycerate  (cytosol)
   Genes: 1580__SBML_DOT@SBML_DOT__peg_._2385

2. 3-Phospho-D-glycerate:NAD+ 2-oxidoreductase, EC 1.1.1.95
   NAD + 3-Phosphoglycerate ⇌ NADH + H+ + 3-Phosphonooxypyruvate  (cytosol)
   Genes: 1580__SBML_DOT@SBML_DOT__peg_._1928

3. 5,10-Methylenetetrahydrofolate:glycine hydroxymethyltransferase, EC 2.1.2.1
   H2O + Glycine + 5-10-Methylenetetrahydrofolate ⇌ L-Serine + Tetrahydrofolate  (cytosol)
   Genes: 1580__SBML_DOT@SBML_DOT__peg_._1804

4. L-serine hydro-lyase (adding hydrogen sulfide, L-cysteine-forming), EC 4.2.1.22
   L-Serine + H+ + H2S ⇌ H2O + L-Cysteine  (cytosol)
   Genes: 1580__SBML_DOT@SBML_DOT__peg_._2344

5. D-Glycerate:NADP+ 2-oxidoreductase, EC 1.1.1.79, 1.1.1.81
   NADP + Glycerate ⇌ NADPH + H+ + Hydroxypyruvate  (cytosol)
   Genes: 1580__SBML_DOT@SBML_DOT__peg_._260 or 1580__SBML_DOT@SBML_DOT__peg_._260

6. D-Glycerate:NAD+ 2-oxidoreductase, EC 1.1.1.26, 1.1.1.29, 1.1.1.81
   NAD + Glycerate ⇌ NADH + H+ + Hydroxypyruvate  (cytosol)
   Genes: 1580__SBML_DOT@SBML_DOT__peg_._260 or 1580__SBML_DOT@SBML_DOT__peg_._260 or 1580__SBML_DOT@SBML_DOT__peg_._260

7. ATP:L-homoserine O-phosphotransferase, EC 2.7.1.39
   ATP + L-Homoserine ⇌ ADP + H+ + O-Phospho-L-homoserine  (cytosol)
   Genes: 1580__SBML_DOT@SBML_DOT__peg_._1611

8. L-Arginine:glycine amidinotransferase, EC 2.1.4.1
   Glycine + L-Arginine ⇌ Ornithine + Glycocyamine  (cytosol)
   Genes: 1580__SBML_DOT@SBML_DOT__peg_._1067

9. rxn12191, EC 1.1.1.-, 1.1.1.1
   NADP + Choline ⇌ NADPH + H+ + Betaine aldehyde  (cytosol)
   Genes: 1580__SBML_DOT@SBML_DOT__peg_._1205 or 1580__SBML_DOT@SBML_DOT__peg_._126 or 1580__SBML_DOT@SBML_DOT__peg_._1732 or 1580__SBML_DOT@SBML_DOT__peg_._959

10. choline dehydrogenase, EC 1.1.1.1
   NAD + Choline ⇌ NADH + H+ + Betaine aldehyde  (cytosol)
   Genes: 1580__SBML_DOT@SBML_DOT__peg_._1205 or 1580__SBML_DOT@SBML_DOT__peg_._126 or 1580__SBML_DOT@SBML_DOT__peg_._1732 or 1580__SBML_DOT@SBML_DOT__peg_._959

11. L-cystathionine cysteine-lyase (deaminating; 2-oxobutanoate-forming), EC 4.4.1.1
   H2O + Cystathionine → NH3 + L-Cysteine + 2-Oxobutyrate  (cytosol)
   Genes: 1580__SBML_DOT@SBML_DOT__peg_._2345

Subsystem: Glycine, serine and threonine metabolism